SRR9274634.asm1 (Gibbons-Lab/2021_microbiome_course_data): Citric Acid Cycle
Organism: an organism or community that the file does not name
16 reactions and 20 genes.
The model file names no subsystems; reactions are grouped by the subsystem or pathway that their identifiers have in BiGG, VMH, KEGG or MetaCyc, so a group may be only a fragment of its pathway.

1. Oxoglutarate dehydrogenase (dihydrolipoamide S-succinyltransferase), EC 2.3.1.61
   CoA + S Succinyldihydrolipoamide -> Dihydrolipoamide + Succinyl-CoA  (cytosol)
   Genes: k141_291_12

2. Succinyl-CoA synthetase (ADP-forming), EC 6.2.1.5
   ATP + CoA + Succinate <-> ADP + Phosphate + Succinyl-CoA  (cytosol)
   Genes: k141_265_15 or (k141_317_8 and k141_317_9)

3. FRD, EC 1.3.5.1
   FADH2 + Fumarate -> FAD + Succinate  (cytosol)
   Genes: k141_265_20

4. Fumarate reductase
   Fumarate + Menaquinol 8 -> Menaquinone 8 + Succinate  (cytosol)
   Genes: k141_265_20

5. Fumarate reductase, EC 1.3.99.1
   2-Demethylmenaquinol 8 + Fumarate -> 2-Demethylmenaquinone 8 + Succinate  (cytosol)
   Genes: k141_265_20

6. Fumarase, EC 4.2.1.2
   Fumarate + H2O <-> L-Malate  (cytosol)
   Genes: k141_137_52 or k141_29_17

7. Malate dehydrogenase, EC 1.1.1.299, 1.1.1.37
   L-Malate + NAD+ <-> H+ + NADH + Oxaloacetate  (cytosol)
   Genes: k141_97_67

8. Citrate synthase, EC 2.3.3.1, 2.3.3.16, 2.3.3.3
   Acetyl-CoA + H2O + Oxaloacetate -> Citrate + CoA + H+  (cytosol)
   Genes: k141_154_21

9. Aconitate hydratase, EC 4.2.1.3
   Citrate <-> Isocitrate  (cytosol)
   Genes: k141_154_19 or (k141_252_3 and k141_252_4)

10. Aconitase (half-reaction B, Isocitrate hydro-lyase), EC 4.2.1.3
   Cis-Aconitate + H2O <-> Isocitrate  (cytosol)
   Genes: k141_154_19

11. Isocitrate dehydrogenase (NADP), EC 1.1.1.42
   Isocitrate + NADP+ <-> 2-Oxoglutarate + CO2 + NADPH  (cytosol)
   Genes: k141_154_20

12. 2-Oxogluterate dehydrogenase, EC 1.2.1.52, 1.2.4.2, 1.8.1.4, 2.3.1.61
   2-Oxoglutarate + CoA + NAD+ -> CO2 + NADH + Succinyl-CoA  (cytosol)
   Genes: k141_195_2 or k141_265_18 or (k141_265_18 and k141_291_12)

13. MNXR84838
   2-Oxoglutarate + CoA + 2 Oxidized ferredoxin -> CO2 + 2 Reduced ferredoxin + H+ + Succinyl-CoA  (cytosol)
   Genes: k141_233_49 and k141_233_50

14. 2 oxoglutarate decarboxylase, EC 4.1.1.71
   2-Oxoglutarate + H+ -> CO2 + Succinic semialdehyde  (cytosol)
   Genes: k141_152_7 or k141_32_26

15. Aconitase (half-reaction A, Citrate hydro-lyase), EC 4.2.1.3
   Citrate <-> Cis-Aconitate + H2O  (cytosol)
   Genes: k141_154_19

16. Succinate dehydrogenase, EC 1.3.5.1
   FADH2 + Fumarate -> FAD + Succinate  (cytosol)
   Genes: k141_11_3 or k141_265_20

Genes: k141_154_19, k141_252_3, k141_252_4, k141_195_2, k141_265_18, k141_291_12, k141_154_21, k141_265_20, k141_137_52, k141_29_17, k141_154_20, k141_233_49, k141_233_50, k141_97_67, k141_152_7, k141_32_26, k141_11_3, k141_265_15, k141_317_8, k141_317_9